Clostridium_sp_M62 (aitorres2/Analysis-of-Metabolic-Interactions-in-a-Synthetic-Consortium-Including-Butyrogenic-Gut-Microbes): L-lysine biosynthesis I
Organism: an organism or community that the file does not name
8 reactions and 6 genes.

- ATP + L-Aspartate ⇌ ADP + 4-Phospho-L-aspartate in the cytosol. ATP:L-aspartate 4-phosphotransferase (EC 2.7.2.4), encoded by contig_34_49847_48648.
- Phosphate + NADP + L-Aspartate4-semialdehyde ⇌ H+ + NADPH + 4-Phospho-L-aspartate in the cytosol. L-Aspartate-4-semialdehyde:NADP+ oxidoreductase (phosphorylating) (EC 1.2.1.11), encoded by contig_4_189277_188270.
- Pyruvate + L-Aspartate4-semialdehyde → H2O + H+ + (2S,4S)-4-Hydroxy-2,3,4,5-tetrahydrodipicolinate in the cytosol. L-Aspartate-4-semialdehyde hydro-lyase (adding pyruvate and cyclizing) (EC 4.3.3.7, 4.2.1.52), encoded by contig_30_95260_94388.
- H+ + NADH + (2S,4S)-4-Hydroxy-2,3,4,5-tetrahydrodipicolinate → H2O + NAD + tetrahydrodipicolinate in the cytosol. 2,3,4,5-Tetrahydrodipicolinate:NAD+ oxidoreductase (EC 1.17.1.8, 1.3.1.26), encoded by contig_30_94281_93529.
- H+ + NADPH + (2S,4S)-4-Hydroxy-2,3,4,5-tetrahydrodipicolinate → H2O + NADP + tetrahydrodipicolinate in the cytosol. 2,3,4,5-Tetrahydrodipicolinate:NADP+ oxidoreductase (EC 1.17.1.8, 1.3.1.26), encoded by contig_30_94281_93529.
- LL-2,6-Diaminopimelate ⇌ meso-2,6-Diaminopimelate in the cytosol. LL-2,6-Diaminoheptanedioate 2-epimerase (EC 5.1.1.7), encoded by contig_36_18991_18188.
- H+ + meso-2,6-Diaminopimelate → CO2 + L-Lysine in the cytosol. meso-2,6-diaminoheptanedioate carboxy-lyase (L-lysine-forming) (EC 4.1.1.20), no gene assigned.
- 2-Oxoglutarate + N-Succinyl-L-2,6-diaminopimelate ⇌ L-Glutamate + N-Succinyl-L-2-amino-6-oxopimelate in the cytosol. N-Succinyl-L-2,6-diaminoheptanedioate:2-oxoglutarate amino-transferase (EC 2.6.1.17), encoded by contig_12_37637_36561.

Genes: contig_34_49847_48648, contig_4_189277_188270, contig_30_95260_94388, contig_36_18991_18188, contig_30_94281_93529, contig_12_37637_36561